Beta oxidation of di-unsaturated fatty acids (n-6) (mitochondrial) in an organism or community that the file does not name
Subsystem of HepG2 (SysBioChalmers/EnzymeConstrained_humanModels), a genome-scale metabolic model of an organism or community that the file does not name. It holds 19 reactions and 15 genes.

reaction | equation | compartment | EC | gene rule | PMID
HMR_3275 | FAD + linoleoyl-CoA → FADH2 + trans,cis,cis-2,9,12-octadecatrienoyl-CoA | mitochondria | 1.3.8.7, 1.3.8.8, 1.3.8.9, 1.3.99.- | ACADVL or ACADL or ACADM or ACAD9 | -
HMR_3277 | H2O + trans,cis,cis-2,9,12-octadecatrienoyl-CoA → (3S)-3-hydroxylinoleoyl-CoA | mitochondria | 4.2.1.17 | HADHA or ECHS1 | -
HMR_3278 | (3S)-3-hydroxylinoleoyl-CoA + NAD+ → 3-oxolinoleoyl-CoA + H+ + NADH | mitochondria | 1.1.1.35, 1.1.1.211 | HSD17B10 or HADHA or HADH | -
HMR_3279 | 3-oxolinoleoyl-CoA + CoA → acetyl-CoA + cis,cis-palmito-7,10-dienoyl-CoA | mitochondria | 2.3.1.16, 1.1.1.211 | HADHA or HADHB or ACAA2 | -
HMR_3280 | cis,cis-palmito-7,10-dienoyl-CoA + FAD → FADH2 + trans,cis,cis-2,7,10-hexadecatrienoyl-CoA | mitochondria | 1.3.8.7, 1.3.8.8, 1.3.8.9, 1.3.99.- | ACADVL or ACADL or ACADM or ACAD9 | -
HMR_3281 | H2O + trans,cis,cis-2,7,10-hexadecatrienoyl-CoA → (3S)-3-hydroxy-cis,cis-palmito-7,10-dienoyl-CoA | mitochondria | 4.2.1.17 | HADHA or ECHS1 | -
HMR_3282 | (3S)-3-hydroxy-cis,cis-palmito-7,10-dienoyl-CoA + NAD+ → 3-oxo-cis,cis-7,10-hexadecadienoyl-CoA + H+ + NADH | mitochondria | 1.1.1.35, 1.1.1.211 | HSD17B10 or HADHA or HADH | -
HMR_3283 | 3-oxo-cis,cis-7,10-hexadecadienoyl-CoA + CoA → acetyl-CoA + cis,cis-myristo-5,8-dienoyl-CoA | mitochondria | 2.3.1.16, 1.1.1.211 | HADHA or HADHB or ACAA2 | -
HMR_3284 | cis,cis-myristo-5,8-dienoyl-CoA + FAD → FADH2 + trans-2-cis,cis-5,8-tetradecatrienoyl-CoA | mitochondria | 1.3.8.7, 1.3.8.8, 1.3.8.9, 1.3.99.- | ACADVL or ACADL or ACADM or ACAD9 | -
HMR_3285 | H2O + trans-2-cis,cis-5,8-tetradecatrienoyl-CoA → 3(S)-hydroxy-(5Z,8Z)-tetradecadienoyl-CoA | mitochondria | 4.2.1.17 | HADHA or ECHS1 | -
HMR_3286 | 3(S)-hydroxy-(5Z,8Z)-tetradecadienoyl-CoA + NAD+ → 3-oxo-cis,cis-5,8-tetradecadienoyl-CoA + H+ + NADH | mitochondria | 1.1.1.35, 1.1.1.211 | HSD17B10 or HADHA or HADH | -
HMR_3287 | 3-oxo-cis,cis-5,8-tetradecadienoyl-CoA + CoA → acetyl-CoA + cis,cis-3,6-dodecadienoyl-CoA | mitochondria | 2.3.1.16, 1.1.1.211 | HADHA or HADHB or ACAA2 | -
HMR_3288 | cis,cis-3,6-dodecadienoyl-CoA + FAD → FADH2 + trans,cis-lauro-2,6-dienoyl-CoA | mitochondria | 5.3.3.8, 5.3.3.- | ECH1 or ECI1 or ECI2 | -
HMR_3290 | H2O + trans,cis-lauro-2,6-dienoyl-CoA → (3S)-3-hydroxydodec-cis-6-enoyl-CoA | mitochondria | 4.2.1.17 | HADHA or ECHS1 | -
HMR_3292 | (3S)-3-hydroxydodec-cis-6-enoyl-CoA + NAD+ → 3-oxolaur-6-cis-enoyl-CoA + H+ + NADH | mitochondria | 1.1.1.35, 1.1.1.211 | HSD17B10 or HADHA or HADH | -
HMR_3293 | 3-oxolaur-6-cis-enoyl-CoA + CoA → 4-cis-decenoyl-CoA + acetyl-CoA | mitochondria | 2.3.1.16, 1.1.1.211 | HADHA or HADHB or ACAA2 | -
HMR_3294 | 4-cis-decenoyl-CoA + FAD → 2-trans-4-cis-decadienoyl-CoA + FADH2 | mitochondria | 1.3.8.7, 1.3.8.8, 1.3.8.9, 1.3.99.- | ACADVL or ACADL or ACADM or ACAD9 | -
HMR_3296: 2, 4-Dienoyl Coenzyme A Reductase (NADPH) | 2-trans-4-cis-decadienoyl-CoA + NAD+ → H+ + NADH + trans-3-decenoyl-CoA | mitochondria | 1.3.1.34 | DECR1 or DECR2 | -
HMR_3298 | (2E)-decenoyl-CoA ⇌ trans-3-decenoyl-CoA | mitochondria | 5.3.3.8 | ECI1 or ECI2 | -